blankName (saracardoso/Metabolic_Models): Phenylalanine, tyrosine and tryptophan biosynthesis
Organism: Homo sapiens
106 reactions and 109 genes.

1. MAR03940, EC 1.14.16.1
   O2 + phenylalanine + tetrahydrobiopterin → dihydrobiopterin + H2O + tyrosine  (cytosol)
   Genes: PAH
   Evidence: PMID 3298976, 4074362 Closed in the default model.

2. MAR06728, EC 1.14.16.2
   O2 + tetrahydrobiopterin + tyrosine → dihydrobiopterin + H2O + L-dopa  (cytosol)
   Genes: TH Closed in the default model.

3. MAR06730, EC 2.1.1.6
   L-dopa + SAM → 3-O-methyldopa + H+ + SAH  (cytosol)
   Genes: COMT or LRRC51 or TOMT
   Evidence: PMID 12075857

4. MAR06731, EC 4.1.1.28
   H+ + L-dopa → CO2 + dopamine  (cytosol)
   Genes: DDC

5. MAR06738
   H2O + salsolinol-1-carboxylate ⇌ dopamine + pyruvate  (cytosol)
   Evidence: PMID 10556560, 10556560, 8891914, 8891914, 8891914, 10556560

6. MAR06741, EC 1.14.17.1
   ascorbate + dopamine + O2 → dehydroascorbic acid + H2O + noradrenaline  (cytosol)
   Genes: DBH

7. MAR06742
   4,6,7-trihydroxy-1,2,3,4-tetrahydroisoquinoline + H2O ⇌ formaldehyde + noradrenaline  (cytosol)
   Evidence: PMID 8891913

8. MAR06743, EC 2.1.1.28
   noradrenaline + SAM → adrenaline + H+ + SAH  (cytosol)
   Genes: PNMT Closed in the default model.

9. MAR06745, EC 1.4.3.4
   adrenaline + H2O + O2 → 3,4-dihydroxymandelaldehyde + H2O2 + methylamine  (cytosol)
   Genes: MAOB or MAOA

10. MAR06753, EC 1.2.1.5
   3,4-dihydroxymandelaldehyde + H2O + NAD+ → 3,4-dihydroxymandelate + 2 H+ + NADH  (cytosol)
   Genes: ALDH3B1 or ALDH3A1 or ALDH3B2 or ALDH1A3
   Evidence: PMID 10424772, 11958479, 3466164 Closed in the default model.

11. MAR06755, EC 2.1.1.6
   3,4-dihydroxymandelate + SAM ⇌ H+ + SAH + vanillylmandelate  (cytosol)
   Genes: COMT or LRRC51 or TOMT

12. MAR06754, EC 1.2.1.5
   3,4-dihydroxymandelaldehyde + H2O + NADP+ → 3,4-dihydroxymandelate + 2 H+ + NADPH  (cytosol)
   Genes: ALDH3B1 or ALDH3A1 or ALDH3B2 or ALDH1A3
   Evidence: PMID 11790142, 12604221

13. MAR06756, EC 1.1.1.1
   3,4-dihydroxymandelaldehyde + H+ + NADH ⇌ 3,4-dihydroxyphenylethyleneglycol + NAD+  (cytosol)
   Genes: ADHFE1 or ADH6 or ADH1A or ADH7 or ADH1B or ADH5 or ADH4 or ADH1C

14. MAR06746, EC 2.1.1.6
   adrenaline + SAM → H+ + L-metanephrine + SAH  (cytosol)
   Genes: COMT or LRRC51 or TOMT

15. MAR06747, EC 1.4.3.4
   H2O + L-metanephrine + O2 → 3-methoxy-4-hydroxyphenylglycolaldehyde + H2O2 + methylamine  (cytosol)
   Genes: MAOB or MAOA Closed in the default model.

16. MAR06748, EC 1.2.1.5
   3-methoxy-4-hydroxyphenylglycolaldehyde + H2O + NAD+ → 2 H+ + NADH + vanillylmandelate  (cytosol)
   Genes: ALDH3B1 or ALDH3A1 or ALDH3B2 or ALDH1A3
   Evidence: PMID 17379813, 18621017 Closed in the default model.

17. MAR06749, EC 1.2.1.5
   3-methoxy-4-hydroxyphenylglycolaldehyde + H2O + NADP+ → 2 H+ + NADPH + vanillylmandelate  (cytosol)
   Genes: ALDH3B1 or ALDH3A1 or ALDH3B2 or ALDH1A3
   Evidence: PMID 17379813, 18621017 Closed in the default model.

18. MAR06750, EC 2.1.1.6
   noradrenaline + SAM → H+ + normetanephrine + SAH  (cytosol)
   Genes: COMT or LRRC51 or TOMT

19. MAR06751, EC 1.4.3.4
   H2O + normetanephrine + O2 → 3-methoxy-4-hydroxyphenylglycolaldehyde + H+ + H2O2 + NH3  (cytosol)
   Genes: MAOB or MAOA Closed in the default model.

20. MAR06752, EC 1.4.3.4
   H2O + noradrenaline + O2 → 3,4-dihydroxymandelaldehyde + H+ + H2O2 + NH3  (cytosol)
   Genes: MAOB or MAOA

21. MAR06758, EC 1.4.3.4, 1.4.3.6, 1.4.3.21, 1.4.3.22
   dopamine + H2O + O2 → 3,4-dihydroxyphenylacetaldehyde + H+ + H2O2 + NH3  (cytosol)
   Genes: AOC1 or MAOB or AOC3 or AOC2 or MAOA

22. MAR06760, EC 1.2.1.5
   3,4-dihydroxyphenylacetaldehyde + H2O + NAD+ → 3,4-dihydroxyphenylacetate + 2 H+ + NADH  (cytosol)
   Genes: ALDH3B1 or ALDH3A1 or ALDH3B2 or ALDH1A3 Closed in the default model.

23. MAR06762, EC 2.1.1.6
   3,4-dihydroxyphenylacetate + SAM → H+ + homovanillate + SAH  (cytosol)
   Genes: COMT or LRRC51 or TOMT

24. MAR06761, EC 1.2.1.5
   3,4-dihydroxyphenylacetaldehyde + H2O + NADP+ → 3,4-dihydroxyphenylacetate + 2 H+ + NADPH  (cytosol)
   Genes: ALDH3B1 or ALDH3A1 or ALDH3B2 or ALDH1A3 Closed in the default model.

25. MAR06763, EC 2.1.1.6
   dopamine + SAM → 3-methoxytyramine + H+ + SAH  (cytosol)
   Genes: COMT or LRRC51 or TOMT

26. MAR06764, EC 1.4.3.4
   3-methoxytyramine + H2O + O2 → 3-methoxy-4-hydroxyphenylacetaldehyde + H+ + H2O2 + NH3  (cytosol)
   Genes: MAOB or MAOA Closed in the default model.

27. MAR06766, EC 1.2.1.5
   3-methoxy-4-hydroxyphenylacetaldehyde + H2O + NAD+ → 2 H+ + homovanillate + NADH  (cytosol)
   Genes: ALDH3B1 or ALDH3A1 or ALDH3B2 or ALDH1A3
   Evidence: PMID 17379813, 18621017 Closed in the default model.

28. MAR06767, EC 1.2.1.5
   3-methoxy-4-hydroxyphenylacetaldehyde + H2O + NADP+ → 2 H+ + homovanillate + NADPH  (cytosol)
   Genes: ALDH3B1 or ALDH3A1 or ALDH3B2 or ALDH1A3
   Evidence: PMID 1898068 Closed in the default model.

29. MAR06765
   3-methoxytyramine + acetaldehyde → H2O + N-methylsalsolinol  (cytosol)
   Evidence: PMID 8891913, 10556560, 8891913, 8891913, 10556560, 10556560 Closed in the default model.

30. MAR06808, EC 1.11.1.7
   dopamine + H2O2 → dopamine-O-quinone + 2 H2O  (cytosol)
   Genes: PRDX6 or EPX or PXDN or PXDNL or LPO
   Evidence: PMID 9164836 Closed in the default model.

31. MAR06811, EC 2.5.1.18
   5-S-glutathionyl-dopamine ⇌ dopamine-O-quinone + GSH  (cytosol)
   Genes: MGST1 or GSTO2 or GSTP1 or MGST2 or GSTT2 or GSTZ1 or GSTT2B or GSTM1 or GSTM5 or GSTM3 or MGST3 or GSTO1 or HPGDS or GSTM4 or GSTA4 or GSTA3 or GSTA5 or GSTK1 or GSTM2 or GSTA1 or GSTA2
   Evidence: PMID 9164836, 10903891

32. MAR06813, EC 1.11.1.7, 1.11.1.8, 1.11.2.2
   dopamine-O-quinone + H2O2 → dopaminochrome + H+ + 2 H2O  (cytosol)
   Genes: MPO or TPO or PRDX6 or EPX or LPO

33. MAR06817, EC 1.6.5.5
   dopaminochrome + H+ + NADPH ⇌ leukoaminochrome + NADP+  (cytosol)
   Genes: CRYZ
   Evidence: PMID 9164836

34. MAR06883, EC 2.5.1.18
   5-S-glutathionyl-L-dopa ⇌ GSH + L-dopaquinone  (cytosol)
   Genes: MGST1 or GSTO2 or GSTP1 or MGST2 or GSTT2 or GSTZ1 or GSTT2B or GSTM1 or GSTM5 or GSTM3 or MGST3 or GSTO1 or HPGDS or GSTM4 or GSTA4 or GSTA3 or GSTA5 or GSTK1 or GSTM2 or GSTA1 or GSTA2
   Evidence: PMID 10903891, 10903891, 10903891, 10903891

35. MAR06876
   2-carboxy-2,3-dihydro-5,6-dihydroxyindole + L-dopaquinone → L-dopa + L-dopachrome  (cytosol)
   Evidence: PMID 11744399 Closed in the default model.

36. MAR06888, EC 5.3.3.12
   L-dopachrome → 5,6-dihydroxyindole-2-carboxylate  (cytosol)
   Genes: DCT Closed in the default model.

37. MAR06729, EC 1.14.18.1
   2 H+ + O2 + tyrosine → H2O + L-dopa  (cytosol)
   Genes: TYR Closed in the default model.

38. MAR06768, EC 2.6.1.1, 2.6.1.5, 2.6.1.57
   AKG + tyrosine → 4-hydroxyphenylpyruvate + glutamate  (cytosol)
   Genes: GOT1 or GOT2 or TAT
   Evidence: PMID 15865, 3207426, 4396841, 7719646, 7999802

39. MAR06772, EC 1.13.11.27
   4-hydroxyphenylpyruvate + O2 → CO2 + homogentisate  (cytosol)
   Genes: HPD
   Evidence: PMID 2014797, 3037254, 4627454 Closed in the default model.

40. MAR06774, EC 1.13.11.5
   homogentisate + O2 → 4-maleylacetoacetate + H+  (cytosol)
   Genes: HGD
   Evidence: PMID 7705358, 9244427

41. MAR06776, EC 5.2.1.2
   4-maleylacetoacetate → fumarylacetoacetate  (cytosol)
   Genes: GSTZ1

42. MAR06778, EC 3.7.1.2
   fumarylacetoacetate + H2O → acetoacetate + fumarate + H+  (cytosol)
   Genes: FAH
   Evidence: PMID 8364576

43. MAR06782, EC 1.1.1.222, 1.1.1.237
   4-hydroxyphenylpyruvate + H+ + NADH → 4-hydroxyphenyllactate + NAD+  (cytosol)

44. MAR06783
   4-hydroxyphenyllactate → 4-coumarate + H2O  (cytosol) Closed in the default model.

45. MAR06784, EC 6.2.1.12
   4-coumarate + ATP + CoA → 4-coumaroyl-CoA + AMP + PPi  (cytosol)

46. MAR06785
   4-coumaroyl-CoA + CoA + H2O + NAD+ → 4-hydroxybenzoyl-CoA + acetyl-CoA + H+ + NADH  (cytosol)

47. MAR06786, EC 3.1.2.23
   4-hydroxybenzoyl-CoA + H2O → 4-hydroxybenzoate + CoA + H+  (cytosol)

48. MAR04222, EC 2.6.1.7
   4-hydroxy-2-quinolinecarboxylic acid + glutamate + H2O ⇌ AKG + kynurenine  (cytosol)
   Genes: AADAT or KYAT3 or KYAT1
   Evidence: PMID 10756023, 10756023

49. MAR04244, EC 2.6.1.7
   3-hydroxy-L-kynurenine + AKG → 4-(2-amino-3-hydroxyphenyl)-2,4-dioxobutanoate + glutamate  (cytosol)
   Genes: AADAT or KYAT3 or KYAT1
   Evidence: PMID 1017797 Closed in the default model.

50. MAR04245
   4-(2-amino-3-hydroxyphenyl)-2,4-dioxobutanoate → H2O + xanthurenate  (cytosol)
   Evidence: PMID 18124509, 6027578 Closed in the default model.

51. MAR04246, EC 2.6.1.7
   3-hydroxy-L-kynurenine + AKG ⇌ glutamate + H2O + xanthurenate  (cytosol)
   Genes: AADAT or KYAT3 or KYAT1
   Evidence: PMID 10559215, 8908429

52. MAR06725, EC 2.6.1.1, 2.6.1.5, 2.6.1.57
   AKG + phenylalanine ⇌ glutamate + phenylpyruvate  (cytosol)
   Genes: GOT1 or GOT2 or TAT

53. MAR06726, EC 1.13.11.27
   O2 + phenylpyruvate → 2-hydroxyphenylacetate + CO2  (cytosol)
   Genes: HPD

54. MAR04224, EC 3.7.1.3
   H2O + kynurenine → alanine + anthranilate + H+  (cytosol)
   Genes: KYNU
   Evidence: PMID 12850267, 2243296, 2732805, 377059, 501446, 6027578, 6466295 Closed in the default model.

55. MAR06720
   2 H+ + kynurenine + UDP-glucuronate → 3-hydroxykynurenine-O-beta-D-glucoside + UDP  (cytosol)

56. MAR06721, EC 3.5.4.-
   3-hydroxykynurenine-O-beta-D-glucoside + NADH → 4-(2-amino-3-hydroxyphenyl)-4-oxobutanoic acid-O-glucoside + NAD+ + NH3  (cytosol)
   Evidence: PMID 10409626

57. MAR06770, EC 1.4.3.2
   H2O + O2 + tyrosine → 4-hydroxyphenylpyruvate + H+ + H2O2 + NH3  (cytosol)
   Genes: IL4I1
   Evidence: PMID 15865, 3207426, 4396841, 7719646, 7999802

58. MAR06787, EC 4.1.1.28
   H+ + tyrosine → CO2 + tyramine  (cytosol)
   Genes: DDC

59. MAR06789, EC 1.4.3.4, 1.4.3.21
   H2O + O2 + tyramine → 4-hydroxyphenylacetaldehyde + H+ + H2O2 + NH3  (cytosol)
   Genes: AOC1 or MAOB or AOC3 or AOC2 or MAOA

60. MAR06790, EC 1.2.1.5
   4-hydroxyphenylacetaldehyde + H2O + NAD+ → 4-hydroxyphenylacetate + 2 H+ + NADH  (cytosol)
   Genes: ALDH3B1 or ALDH3A1 or ALDH3B2 or ALDH1A3 Closed in the default model.

61. MAR06791, EC 1.2.1.5
   4-hydroxyphenylacetaldehyde + H2O + NADP+ → 4-hydroxyphenylacetate + 2 H+ + NADPH  (cytosol)
   Genes: ALDH3B1 or ALDH3A1 or ALDH3B2 or ALDH1A3

62. MAR06874, EC 1.14.18.1
   O2 + tyrosine → H2O + L-dopaquinone  (cytosol)
   Genes: TYR Closed in the default model.

63. MAR04214, EC 1.13.11.11, 1.13.11.52
   O2 + tryptophan → L-formylkynurenine  (cytosol)
   Genes: IDO1 or TDO2 or IDO2
   Evidence: PMID 10564724, 446865, 7514170

64. MAR04216, EC 3.5.1.49, 3.5.1.9
   H2O + L-formylkynurenine → formate + H+ + kynurenine  (cytosol)
   Genes: AFMID

65. MAR04218, EC 3.7.1.3
   H2O + L-formylkynurenine → alanine + formylanthranilate + H+  (cytosol)
   Genes: KYNU
   Evidence: PMID 11354681, 162555, 17334708, 1772066

66. MAR04219, EC 3.5.1.9
   formylanthranilate + H2O → anthranilate + formate + H+  (cytosol)
   Genes: AFMID
   Evidence: PMID 4140137, 4190298

67. MAR04220, EC 1.14.13.9
   3-hydroxy-L-kynurenine + H2O + NADP+ → H+ + kynurenine + NADPH + O2  (cytosol)
   Genes: KMO Closed in the default model.

68. MAR04225, EC 3.7.1.3
   3-hydroxy-L-kynurenine + H2O → 3-hydroxyanthranilate + alanine  (cytosol)
   Genes: KYNU

69. MAR04231, EC 4.1.1.45
   2-amino-3-carboxymuconate semialdehyde + H+ → 2-aminomuconate semialdehyde + CO2  (cytosol)
   Genes: ACMSD
   Evidence: PMID 12140278

70. MAR04232
   2-aminomuconate semialdehyde ⇌ H+ + H2O + picolinic acid  (cytosol)
   Evidence: PMID 9291104

71. MAR04233, EC 1.2.1.32
   2-aminomuconate semialdehyde + H2O + NAD+ → 2-aminomuconate + 2 H+ + NADH  (cytosol) Closed in the default model.

72. MAR04235, EC 1.5.1.-
   2-aminomuconate + H2O + NADPH → 2-oxoadipate + NADP+ + NH3  (cytosol) Closed in the default model.

73. MAR04242, EC 1.3.8.6
   glutaryl-CoA + H+ + ubiquinone → CO2 + crotonyl-CoA + ubiquinol  (mitochondria)
   Genes: GCDH
   Evidence: PMID 3081514

74. MAR04243, EC 1.3.8.6
   FAD + glutaryl-CoA + H+ → CO2 + crotonyl-CoA + FADH2  (mitochondria)
   Genes: GCDH

75. MAR06707, EC 4.1.1.28
   H+ + tryptophan → CO2 + tryptamine  (cytosol)
   Genes: DDC

76. MAR06713, EC 1.4.3.4, 1.4.3.22
   H2O + O2 + tryptamine → H+ + H2O2 + indole-3-acetaldehyde + NH3  (cytosol)
   Genes: AOC1 or MAOB or MAOA

77. MAR06714, EC 1.2.1.3
   H2O + indole-3-acetaldehyde + NAD+ → 2 H+ + indoleacetate + NADH  (cytosol)
   Genes: ALDH3A2 or ALDH2 or ALDH1B1 or ALDH9A1 or ALDH7A1

78. MAR06716, EC 1.13.11.52
   5-hydroxy-L-tryptophan + O2 → 5-hydroxy-N-formylkynurenine  (cytosol)
   Genes: IDO1 or IDO2

79. MAR06717, EC 3.5.1.9
   5-hydroxy-N-formylkynurenine + H2O → 5-hydroxykynurenine + formate + H+  (cytosol)
   Genes: AFMID

80. MAR06718, EC 4.1.1.28
   5-hydroxykynurenine + H+ → 5-hydroxykynurenamine + CO2  (cytosol)
   Genes: DDC

81. MAR06719, EC 1.4.3.4
   5-hydroxykynurenamine + O2 → 4,6-dihydroxyquinoline + H+ + H2O2 + NH3  (cytosol)
   Genes: MAOB or MAOA

82. MAR06734
   H2O + salsolinol → acetaldehyde + dopamine  (cytosol)
   Evidence: PMID 8891913, 10556560, 8891913, 10556560, 8891913, 10556560 Closed in the default model.

83. MAR06736, EC 2.1.1.6
   salsolinol + SAM → H+ + N-methylsalsolinol + SAH  (cytosol)
   Genes: COMT or LRRC51 or TOMT
   Evidence: PMID 10556560, 8891913, 10556560, 8891913, 10556560, 8891913, 10556560, 8891913

84. MAR06740, EC 4.1.1.28
   salsolinol-1-carboxylate → 1,2-dehydrosalsolinol + CO2 + 2 H+  (cytosol)
   Genes: DDC
   Evidence: PMID 10556560, 8891913, 10556560, 8891913, 10556560, 8891913, 10556560, 8891913

85. MAR06807
   6,7-dihydroxy-1,2,3,4-tetrahydroisoquinoline + H2O → dopamine + formaldehyde  (cytosol)
   Evidence: PMID 8891913 Closed in the default model.

86. MAR06849, EC 1.97.1.10
   3,5-diiodo-L-thyronine + NADPH ⇌ 3-monoiodo-L-thyronine + iodide + NADP+  (endoplasmic reticulum)
   Genes: DIO2 or DIO1

87. MAR06841, EC 1.97.1.10
   3,5-diiodo-L-thyronine + iodide + NADP+ ⇌ NADPH + triiodothyronine  (endoplasmic reticulum)
   Genes: DIO2 or DIO1

88. MAR06875
   2-carboxy-2,3-dihydro-5,6-dihydroxyindole + H+ → L-dopaquinone  (cytosol)
   Evidence: PMID 11744399 Closed in the default model.

89. MAR06877
   5-S-cysteinyldopa → cysteine + L-dopaquinone  (cytosol)
   Evidence: PMID 8931873, 8819121, 8819121, 8931873, 8819121, 8931873 Closed in the default model.

90. MAR07628, EC 1.11.1.7
   O2 + phenylalanine → 2-phenylacetamide + CO2 + H2O  (cytosol)
   Genes: PRDX6 or EPX or PXDN or PXDNL or LPO

91. MAR07756, EC 3.5.1.4
   2-phenylacetamide + H2O → H+ + NH3 + phenylacetate  (cytosol)
   Genes: FAAH2

92. MAR08794
   ATP + CoA + phenylacetate → AMP + phenylacetyl-CoA + PPi  (cytosol)

93. MAR08795
   glutamine + phenylacetyl-CoA → CoA + phenylacetylglutamine  (cytosol)

94. MAR08796, EC 2.3.1.13
   glycine + phenylacetyl-CoA → CoA + H+ + phenylacetylglycine  (cytosol)
   Genes: GLYAT Closed in the default model.

95. MAR08539, EC 1.14.16.1
   O2 + phenylalanine + tetrahydrobiopterin → 4alpha-hydroxytetrahydrobiopterin + tyrosine  (cytosol)
   Genes: PAH Closed in the default model.

96. MAR06826, EC 1.97.1.10, 1.97.1.11
   3,3-diiodo-L-thyronine + iodide + NADP+ → NADPH + triiodothyronine  (cytosol)
   Genes: DIO3 or DIO2 or DIO1 Closed in the default model.

97. MAR06854, EC 1.97.1.10
   iodide + NADP+ + triiodothyronine ⇌ NADPH + thyroxine  (cytosol)
   Genes: DIO2 or DIO1

98. MAR06829, EC 2.8.2.-
   3,3-diiodo-L-thyronine + PAPS → 3,3-diiodo-L-thyronine-4-O-sulfate + H+ + PAP  (cytosol)
   Genes: NDST1 or UST or CHST10 or CHST8 or SULT4A1 or CHST5 or HS6ST1 or NDST4 or CHST4 or CHST7 or HS2ST1 or CHST9 or GAL3ST2 or NDST3 or NDST2 or HS6ST2 or SULT1B1 or CHST2 or GAL3ST3 or CHST6 or HS6ST3 or GAL3ST4 or SULT1C4 or SULT1C2
   Evidence: PMID 10199779, 9463486, 8767510, 11397879, 12039030

99. MAR06831, EC 3.1.6.2
   3,3-diiodo-L-thyronine-4-O-sulfate + H2O → 3,3-diiodo-L-thyronine + H+ + sulfate  (cytosol)
   Genes: STS
   Evidence: PMID 8767510, 2765556, 7263841, 11861502, 3988241

100. MAR06834, EC 1.97.1.10
   3,3-diiodo-L-thyronine + iodide + NADP+ → NADPH + reverse triiodthyronine  (cytosol)
   Genes: DIO2 or DIO1 Closed in the default model.

101. MAR06838, EC 2.8.2.-
   PAPS + reverse triiodthyronine → 3,5,3-triiodothyronine-4-sulfate + H+ + PAP  (cytosol)
   Genes: SULT1B1 or SULT1C2
   Evidence: PMID 10199779, 9463486, 8767510, 11397879, 12039030

102. MAR06839, EC 3.1.6.2
   3,5,3-triiodothyronine-4-sulfate + H2O → H+ + reverse triiodthyronine + sulfate  (cytosol)
   Genes: STS
   Evidence: PMID 3988241, 8767510, 2765556, 7263841, 11861502

103. MAR06844, EC 2.8.2.-
   3,5-diiodo-L-thyronine + PAPS → 3,5-diiodo-L-thyronine-4-O-sulfate + H+ + PAP  (cytosol)
   Genes: SULT1B1 or SULT1C2
   Evidence: PMID 10199779, 9463486, 8767510, 11397879, 12039030

104. MAR06845, EC 3.1.6.2
   3,5-diiodo-L-thyronine-4-O-sulfate + H2O → 3,5-diiodo-L-thyronine + H+ + sulfate  (cytosol)
   Genes: STS
   Evidence: PMID 3988241, 8767510, 2765556, 7263841, 11861502

105. MAR06850, EC 2.8.2.-
   3-monoiodo-L-thyronine + PAPS → 3-monoiodo-L-thyronine-4-O-sulfate + H+ + PAP  (cytosol)
   Genes: SULT1B1 or SULT1C2
   Evidence: PMID 10199779, 9463486, 8767510, 11397879, 12039030

106. MAR06851, EC 3.1.6.2
   3-monoiodo-L-thyronine-4-O-sulfate + H2O → 3-monoiodo-L-thyronine + H+ + sulfate  (cytosol)
   Genes: STS
   Evidence: PMID 3988241, 8767510, 2765556, 7263841, 11861502

Genes: PAH, IDO1, TDO2, IDO2, AFMID, KYNU, KMO, AADAT, KYAT3, KYAT1, ACMSD, GCDH, DDC, AOC1, MAOB, MAOA, ALDH3A2, ALDH2, ALDH1B1, ALDH9A1, ALDH7A1, GOT1, GOT2, TAT, HPD, TH, TYR, COMT, LRRC51, TOMT, DBH, PNMT, ALDH3B1, ALDH3A1, ALDH3B2, ALDH1A3, ADHFE1, ADH6, ADH1A, ADH7, ADH1B, ADH5, ADH4, ADH1C, AOC3, AOC2, IL4I1, HGD, GSTZ1, FAH, PRDX6, EPX, PXDN, PXDNL, LPO, MGST1, GSTO2, GSTP1, MGST2, GSTT2, GSTT2B, GSTM1, GSTM5, GSTM3, MGST3, GSTO1, HPGDS, GSTM4, GSTA4, GSTA3, GSTA5, GSTK1, GSTM2, GSTA1, GSTA2, MPO, TPO, CRYZ, DIO3, DIO2, DIO1, NDST1, UST, CHST10, CHST8, SULT4A1, CHST5, HS6ST1, NDST4, CHST4, CHST7, HS2ST1, CHST9, GAL3ST2, NDST3, NDST2, HS6ST2, SULT1B1, CHST2, GAL3ST3, CHST6, HS6ST3, GAL3ST4, SULT1C4, SULT1C2, STS, DCT, FAAH2, GLYAT